One subsystem of Path2Models BMID000000140839, a genome-scale metabolic model of Shewanella piezotolerans (strain WP3 / JCM 13877): 3 reactions and 3 genes.
The model assigns no subsystems; reactions are grouped by the KEGG pathway of their KEGG reaction, so a group may be only a fragment of its pathway. Arrows are two-way because the pipeline did not curate directions.

reaction | equation | compartment | EC | gene rule | PMID
acetaldehyde:NAD+ oxidoreductase (CoA-acetylating) | H(+) + NADH(2-) + acetyl-CoA(4-) <=> CoA + acetaldehyde + NAD(+) | intracellular | 1.2.1.10 | swp_2623 or MetaCyc_GH6V_414_MONOMER or MetaCyc_GH6V_2385_MONOMER | -
R05297 | 2-Hydroxy-cis-hex-2,4-dienoate + H2O <=> 4-hydroxy-2-oxohexanoate | intracellular | 4.2.1.132, 4.2.1.80 | - | -
R05298 | pyruvate + propanal <=> 4-hydroxy-2-oxohexanoate | intracellular | 4.1.3.-, 4.1.3.39 | - | -

Subsystem: Xylene degradation